Propanoate metabolism in Streptococcus salivarius SK126
Subsystem of AGORA2 Streptococcus salivarius SK126, a genome-scale metabolic model of Streptococcus salivarius SK126, version 2.01. It holds 8 reactions and 14 genes.

reaction | equation | compartment | EC | gene rule | PMID
2-Hydroxybutyrate:NAD+ Oxidoreductase | 2-Hydroxybutyrate + NAD+ <=> 2-Oxobutanoate + H+ + NADH | cytosol | 1.1.1.27 | STRSA0001_RS05600 or WP_002886105.1 or STRSA0001_RS08995 or WP_004182038.1 | -
2-Oxobutanoate formate lyase | 2-Oxobutanoate + CoA => Formate + Propanoyl-CoA | cytosol | 2.3.1.54 | STRSA0001_RS04010 | -
Phosphate acetyltransferase | phosphate + Propanoyl-CoA => CoA + Propanoyl phosphate | cytosol | 2.3.1.8 | WP_002884509.1 or STRSA0001_RS02975 | -
Propionate kinase | ADP + Propanoyl phosphate <=> ATP + Propionate | cytosol | 2.7.2.1 | WP_002885831.1 or STRSA0001_RS08220 | -
S 2 Methyl 3 oxopropanoyl CoA pyruvate carboxyltransferase | (S)-methylmalonyl-CoA(5-) + Pyruvate <=> Oxaloacetate + Propanoyl-CoA | cytosol | - | WP_002885976.1 or STRSA0001_RS09575 | -
Malonyl CoA pyruvate carboxytransferase | Malonyl-CoA + Pyruvate <=> Acetyl-CoA + Oxaloacetate | cytosol | - | STRSA0001_RS09575 or WP_002885976.1 | -
ATP:branched-chain-fatty-acid 1-phosphotransferase | ATP + H+ + Isobutyrate, 2-Methylpropanoate <=> 2-Methylpropanoyl phosphate + ADP | cytosol | - | WP_002885477.1 | -
3-Oxopropanoate:NADP+ oxidoreductase (decarboxylating, CoA-acetylating) | CoA + 3-oxopropanoate + NADP+ <=> H+ + Malonyl-CoA + NADPH | cytosol | - | STRSA0001_RS06695 or WP_002885363.1 | -

Genes: STRSA0001_RS05600, WP_002886105.1, STRSA0001_RS08995, WP_004182038.1, WP_002885477.1, STRSA0001_RS09575, WP_002885976.1, STRSA0001_RS06695, WP_002885363.1, STRSA0001_RS04010, WP_002885831.1, STRSA0001_RS08220, WP_002884509.1, STRSA0001_RS02975